One subsystem of EMBL GEMs Acholeplasma modicum ATCC 29102, a genome-scale metabolic model of Acholeplasma modicum ATCC 29102: 6 reactions and 6 genes.
The model file names no subsystems; reactions are grouped by the subsystem or pathway that their identifiers have in BiGG, VMH, KEGG or MetaCyc, so a group may be only a fragment of its pathway.

reaction | equation | compartment | EC | gene rule | PMID
Acetaldehyde dehydrogenase (acetylating) | Acetaldehyde + CoA + NAD+ <=> Acetyl-CoA + H+ + NADH | cytosol | 1.2.1.10 | WP_026391908.1 | -
Phosphotransacetylase | Acetyl-CoA + Phosphate <=> Acetyl phosphate + CoA | cytosol | 2.3.1.8 | - | -
Acetate kinase | Acetate + ATP <=> Acetyl phosphate + ADP | cytosol | 2.7.2.15 | WP_026391606.1 | -
Succinyl-CoA:acetate CoA transferase | Acetate + Succinyl-CoA <=> Acetyl-CoA + Succinate | cytosol | 2.8.3.18 | - | -
Sodium transport out via ABC system | ATP [cytosol] + H2O [cytosol] + Sodium [cytosol] => ADP [cytosol] + H+ [cytosol] + Phosphate [cytosol] + Sodium [extracellular space] | several | 3.6.3.15, 3.6.3.7 | WP_026391425.1 and WP_051615680.1 | -
Pyruvate formate lyase | CoA + Pyruvate => Acetyl-CoA + Formate | cytosol | 2.3.1.54 | WP_084301423.1 or (WP_026392049.1 and WP_084301423.1) | -

Subsystem: Pyruvate metabolism